Pentose phosphate pathway in an organism or community that the file does not name
Subsystem of W294_S159.asm1 (Gibbons-Lab/2023_cdiff_venturelli), a genome-scale metabolic model of an organism or community that the file does not name. It holds 14 reactions and 22 genes.
The model file names no subsystems; reactions are grouped by the subsystem or pathway that their identifiers have in BiGG, VMH, KEGG or MetaCyc, so a group may be only a fragment of its pathway.

reaction | equation | compartment | EC | gene rule | PMID
Glucose 6-phosphate dehydrogenase | D-Glucose 6-phosphate + NADP+ <=> 6-phospho-D-glucono-1,5-lactone + H+ + NADPH | cytosol | 1.1.1.363, 1.1.1.49 | - | -
6-phosphogluconolactonase | 6-phospho-D-glucono-1,5-lactone + H2O => 6-Phospho-D-gluconate + H+ | cytosol | 3.1.1.31 | W294_S159_k141_203_307 | -
6-phosphogluconate dehydratase | 6-Phospho-D-gluconate => 2-Dehydro-3-deoxy-D-gluconate 6-phosphate + H2O | cytosol | 4.2.1.12 | W294_S159_k141_85_68 | -
2-dehydro-3-deoxy-phosphogluconate aldolase | 2-Dehydro-3-deoxy-D-gluconate 6-phosphate => Glyceraldehyde 3-phosphate + Pyruvate | cytosol | 4.1.2.14, 4.1.2.55 | W294_S159_k141_182_69 | -
Transaldolase | Glyceraldehyde 3-phosphate + Sedoheptulose 7-phosphate <=> D-Erythrose 4-phosphate + D-Fructose 6-phosphate | cytosol | 2.2.1.2 | W294_S159_k141_139_231 or W294_S159_k141_171_154 or W294_S159_k141_90_92 | -
Sedoheptulose 1,7-bisphosphate D-glyceraldehyde-3-phosphate-lyase | Sedoheptulose 1,7-bisphosphate <=> Dihydroxyacetone phosphate + D-Erythrose 4-phosphate | cytosol | 4.1.2.13 | W294_S159_k141_58_152 or W294_S159_k141_90_62 | -
Transketolase | D-Erythrose 4-phosphate + D-Xylulose 5-phosphate <=> D-Fructose 6-phosphate + Glyceraldehyde 3-phosphate | cytosol | 2.2.1.1 | W294_S159_k141_139_238 or W294_S159_k141_139_239 or W294_S159_k141_147_44 or W294_S159_k141_147_45 | -
Transketolase | Alpha-D-Ribose 5-phosphate + D-Xylulose 5-phosphate <=> Glyceraldehyde 3-phosphate + Sedoheptulose 7-phosphate | cytosol | 2.2.1.1 | W294_S159_k141_139_238 or W294_S159_k141_147_44 or W294_S159_k141_147_45 | -
Phosphofructokinase (s7p) | ATP + Sedoheptulose 7-phosphate => ADP + H+ + Sedoheptulose 1,7-bisphosphate | cytosol | 2.7.1.11 | W294_S159_k141_119_17 or W294_S159_k141_90_88 | -
Sedoheptulose-bisphosphatase | H2O + Sedoheptulose 1,7-bisphosphate => Phosphate + Sedoheptulose 7-phosphate | cytosol | 3.1.3.11, 3.1.3.37 | W294_S159_k141_206_113 | -
Phosphogluconate dehydrogenase | 6-Phospho-D-gluconate + NADP+ => CO2 + NADPH + D-Ribulose 5-phosphate | cytosol | 1.1.1.351, 1.1.1.44 | W294_S159_k141_90_327 | -
Ribulose 5-phosphate 3-epimerase | D-Ribulose 5-phosphate <=> D-Xylulose 5-phosphate | cytosol | 5.1.3.1 | W294_S159_k141_139_241 or W294_S159_k141_200_148 or W294_S159_k141_90_89 | -
Ribose-5-phosphate isomerase | Alpha-D-Ribose 5-phosphate <=> D-Ribulose 5-phosphate | cytosol | 5.3.1.6 | W294_S159_k141_139_240 and W294_S159_k141_147_65 | -
PPM2_2 | 2-deoxy-alpha-D-ribose 1-phosphate => 2-Deoxy-D-ribose 5-phosphate + 2 H+ | cytosol | - | W294_S159_k141_206_81 | -